One subsystem of filtered-Reactions.tbl (DriesClose/Validation-PaRMMoSaHN), a genome-scale metabolic model of an organism or community that the file does not name: 4 reactions and 3 genes.

- Isopentenyldiphosphate ⇌ DMAPP in the cytosol. Isopentenyl-diphosphate delta3-delta2-isomerase (EC 5.3.3.2), encoded by MAHDIM_02665. KEGG R01123; MetaNetX MNXR100796.
- Isopentenyldiphosphate + DMAPP ⇌ PPi + H+ + Geranyldiphosphate in the cytosol. Dimethylallyl-diphosphate:isopentenyl-diphosphate (EC 2.5.1.1), encoded by MAHDIM_05035. KEGG R01658; MetaNetX MNXR97512.
- Isopentenyl phosphate ⇌ DMAP in the cytosol. Isopentenyl phosphate isomerase (EC 5.3.3.2), encoded by MAHDIM_02665.
- 7 Isopentenyldiphosphate + (2Z,6E)-Farnesyl diphosphate → 7 PPi + 9 H+ + (2Z,6Z,10Z,14Z,18Z,22Z,26Z,30Z,34E)-Decaprenyl diphosphate in the cytosol. (2Z,6E)-farnesyl-diphosphate:isopentenyl-diphosphate farnesylcistransferase (adding 7 isopentenyl units) (EC 2.5.1.86), encoded by MAHDIM_12140.

Subsystem: mono-trans, poly-cis decaprenyl phosphate biosynthesis